# De Novo Triacylglycerol Biosynthesis TG(14:0/22:0/18:3(9Z,12Z,15Z)) (SMP0151103, PW152772)

Organism: Bos taurus
Category: Metabolite Pathway / Metabolic
Propagated by homology from SMP0016350

## Reactions among these elements
1. Dihydroxyacetone phosphate + NADH => Glycerol 3-phosphate + NAD; catalysed by Glycerol-3-phosphate dehydrogenase [NAD(+)], cytoplasmic (GPD1)
2. Tetradecanoyl-CoA  + Glycerol 3-phosphate => Coenzyme A + LysoPA(14:0/0:0); catalysed by Glycerol-3-phosphate acyltransferase (GNPAT), glycerol-3-phosphate acyltransferase
3. LysoPA(14:0/0:0) + Docosanoyl-CoA => Coenzyme A + PA(14:0/22:0); catalysed by 1-Acyl-sn-glycerol-3-phosphate acyltransferase (AGPAT1)
4. PA(14:0/22:0) + Water => DG(14:0/22:0/0:0) + Phosphate; catalysed by Phosphatidate phosphatase
5. DG(14:0/22:0/0:0) + α-Linolenoyl-CoA => TG(14:0/22:0/18:3(9Z,12Z,15Z)) + Coenzyme A; catalysed by Diacylglycerol O-acyltransferase

## Proteins
Glycerol-3-phosphate dehydrogenase [NAD(+)], cytoplasmic (GPD1, Q5EA88)

## Metabolites
Coenzyme A; DG(14:0/22:0/0:0); Dihydroxyacetone phosphate; Docosanoyl-CoA; Glycerol 3-phosphate; Hydrogen Ion; LysoPA(14:0/0:0); NAD; NADH; PA(14:0/22:0); Phosphate; Tetradecanoyl-CoA ; TG(14:0/22:0/18:3(9Z,12Z,15Z)); Water; α-Linolenoyl-CoA

## Description
A triglyceride (TG, triacylglycerol, TAG, or triacylglyceride) is an ester derived from glycerol and three fatty acids. Triglycerides are the main constituents of body fat in humans and other animals, as well as vegetable fat. They are also present in the blood to enable the bidirectional transference of adipose fat and blood glucose from the liver, and are a major component of human skin oils. (Wikipedia) De novo biosynthesis of triglycerides is also known as the phosphatidic acid pathway, and it is mainly associated with the liver and adipose tissue. All membrane-localized enzymes are coloured dark green in the image. First, dihydroxyacetone phosphate (or glycerone phosphate) from glycolysis is used by the cytosolic enzyme glycerol-3-phosphate dehydrogenase [NAD(+)] to synthesize sn-glycerol 3-phosphate. Second, the mitochondrial outer membrane enzyme glycerol-3-phosphate acyltransferase esterifies an acyl-group to the sn-1 position of sn-glycerol 3-phosphate to form 1-acyl-sn-glycerol 3-phosphate (lysophosphatidic acid or LPA). The next three steps are localized to the endoplasmic reticulum membrane. The enzyme 1-acyl-sn-glycerol-3-phosphate acyltransferase converts LPA into phosphatidic acid (1,2-diacyl-sn-glycerol 3-phosphate) by esterifying an acyl-group to the sn-2 position of the glycerol backbone. Next, magnesium-dependent phosphatidate phosphatase catalyzes the conversion of phosphatidic acid into diacylglycerol. Last, the enzyme diacylglycerol O-acyltransferase synthesizes triacylglycerol from diacylglycerol and a fatty acyl-CoA.

## References
PMID 16305752, PMID 16276094, PMID 11860120, PMID 19393038, PMID 11827942, PMID 12077321